876091.0 (lanl/friendlyNets): Cysteine and methionine metabolism
Organism: uncultured Oscillibacter sp.
16 reactions and 18 genes.
The model file names no subsystems; reactions are grouped by the subsystem or pathway that their identifiers have in BiGG, VMH, KEGG or MetaCyc, so a group may be only a fragment of its pathway.

reaction | equation | compartment | EC | gene rule | PMID
rxn00423_c0: acetyl-CoA:L-serine O-acetyltransferase | Acetyl-CoA + L-Serine => CoA + O-Acetyl-L-serine | cytosol | 2.3.1.30 | SCJ27843.1 | -
rxn00649_c0: O3-acetyl-L-serine:hydrogen-sulfide 2-amino-2-carboxyethyltransferase | H2S + O-Acetyl-L-serine => Acetate + L-Cysteine | cytosol | 2.5.1.47, 2.5.1.65 | SCJ76762.1 or SCJ14984.1 | -
rxn00647_c0: L-Cysteine:2-oxoglutarate aminotransferase | 2-Oxoglutarate + L-Cysteine <=> Mercaptopyruvate + L-Glutamate | cytosol | 2.6.1.1, 2.6.1.3 | SCJ19773.1 or SCJ85715.1 or SCJ57266.1 or SCJ16673.1 or SCJ89275.1 | -
rxn15395_c0: O-Succinyl-L-homoserine succinate-lyase (adding cysteine) | L-Cysteine + O-Succinyl-L-homoserine <=> (2R)-2-azaniumyl-4-{[(2R)-2-azaniumyl-2-carboxylatoethyl]sulfanyl}butanoate + Succinate + H+ | cytosol | 2.5.1.48, 4.2.99.9 | SCJ45254.1 | -
rxn01021_c0: Methylthioadenosine methylthioribohydrolase | 5-Methylthioadenosine + H2O <=> Adenine + 5-Methylthio-D-ribose | cytosol | 3.2.2.16, 3.2.2.9 | SCJ77316.1 and SCJ77316.1 | -
rxn00143_c0: S-Adenosyl-L-homocysteine homocysteinylribohydrolase | S-Adenosyl-homocysteine + H2O <=> S-Ribosylhomocysteine + Adenine | cytosol | 3.2.2.9 | SCJ77316.1 | -
rxn02894_c0: ATP:S5-methyl-5-thio-D-ribose 1-phosphotransferase | ATP + 5-Methylthio-D-ribose => ADP + H+ + methylthioribose-1-phosphate | cytosol | 2.7.1.100 | SCJ68385.1 | -
rxn03057_c0: 5-Methylthio-5-deoxy-D-ribose-1-phosphate ketol-isomerase | methylthioribose-1-phosphate <=> methylthioribulose-1-phosphate | cytosol | 5.3.1.23 | SCJ19889.1 or SCJ68361.1 | -
rxn00126_c0: ATP:L-methionine S-adenosyltransferase | H2O + ATP + L-Methionine => S-Adenosyl-L-methionine + Phosphate + PPi + H+ | cytosol | 2.5.1.6 | SCJ77544.1 | -
rxn00456_c0: L-methionine methanethiol-lyase (deaminating;2-oxobutanoate-forming) | H2O + L-Methionine <=> MTTL + NH3 + 2-Oxobutyrate | cytosol | 4.4.1.11 | SCJ85701.1 | -
rxn00952_c0: O-acetyl-L-homoserine:hydrogen sulfide S-(3-amino-3-carboxypropyl)transferase | H2S + O-Acetyl-L-homoserine => Acetate + Homocysteine | cytosol | 2.5.1.49, 4.2.99.10 | SCJ45254.1 | -
rxn00141_c0: S-Adenosyl-L-homocysteine hydrolase | H2O + S-Adenosyl-homocysteine <=> Homocysteine + Adenosine | cytosol | 3.3.1.1 | SCJ29334.1 | -
rxn01304_c0: Succinyl-CoA:L-homoserine O-succinyltransferase | Succinyl-CoA + L-Homoserine => CoA + O-Succinyl-L-homoserine | cytosol | 2.3.1.46 | SCJ45225.1 | -
rxn05957_c0: O4-succinyl-L-homoserine:hydrogen sulfide S-(3-amino-3-carboxypropyl)transferase | O-Succinyl-L-homoserine + H2S => Homocysteine + Succinate | cytosol | 2.5.1.-, 2.5.1.48 | SCJ45254.1 | -
rxn06078_c0: O-acetyl-L-homoserine acetate-lyase (L-homocysteine forming) | O-Acetyl-L-homoserine + H2S2O3 + trdrd => Acetate + H+ + Sulfite + Homocysteine + trdox | cytosol | - | SCJ45254.1 | -
rxn06077_c0: L-methionine:oxidized-thioredoxin S-oxidoreductase | H2O + L-Methionine + trdox <=> L-Methionine S-oxide + trdrd | cytosol | 1.8.4.13, 1.8.4.14 | SCJ86892.1 | -